One subsystem of 1196189.3 (emmamglass/PATHGENN), a genome-scale metabolic model of Listeria monocytogenes serotype 1/2a str. 10-1046: 12 reactions and 26 genes.
The model file names no subsystems; reactions are grouped by the subsystem or pathway that their identifiers have in BiGG, VMH, KEGG or MetaCyc, so a group may be only a fragment of its pathway.
Identifiers like lmo:lmo0210 are KEGG genes, often of other species, which seem to stand in for this genome's matching genes.

- 2-Hydroxybutyrate + NAD <=> NADH + H+ + 2-Oxobutyrate in the cytosol. 2-Hydroxybutyrate:NAD+ oxidoreductase (EC 1.1.1.27), encoded by lmo:lmo0210 or lmo:lmo1534 or tvu:AB849_006125 or lmn:LM5578_1814.
- CoA + 2-Oxobutyrate <=> Formate + Propionyl-CoA in the cytosol. 2-Oxobutanoate formate lyase (EC 2.3.1.-, 2.3.1.54), encoded by lmo:lmo1917 or lmo:lmo1406.
- Lactoyl-CoA + Propionate <=> Propionyl-CoA + L-Lactate in the cytosol. Lactoyl-Coa:Propanoate Coa-Transferase (EC 2.8.3.-, 2.8.3.1), encoded by lmn:LM5578_2375.
- Phosphate + Propionyl-CoA <=> CoA + Propionyl phosphate in the cytosol. PTAALT-RXN (EC 2.3.1.-, 2.3.1.222, 2.3.1.8), encoded by lmo:lmo1160 or lmo:lmo2103 or rtg:NCTC13098_06494 or lia:JL58_06030.
- Propionate + ATP <=> Propionyl phosphate + ADP in the cytosol. ATP:propanoate phosphotransferase (EC 2.7.2.1, 2.7.2.15), encoded by lmn:LM5578_1241 or lmn:LM5578_1727 or achr:C2U31_11105.
- CoA + Propionyladenylate <=> AMP + H+ + Propionyl-CoA in the cytosol. Propionyladenylate:Coa Propionyltransferase (EC 6.2.1.1, 6.2.1.17), encoded by lmn:LM5578_0140 or llm:llmg_0627.
- ATP + Propionate => Propionyladenylate + PPi in the cytosol. ATP:propanoate adenyltransferase (EC 6.2.1.1, 6.2.1.17), encoded by lmn:LM5578_0140 or llm:llmg_0627.
- (2S)-propane-1,2-diol => H2O + Propanal in the cytosol. Propane-1,2-Diol Hydro-Lyase (EC 4.2.1.28), encoded by cale:FDN13_09670 or lmr:LMR479A_1176 or lmo:lmo1153 or lmo:lmo1154.
- Propanal + NADH + H+ <=> Optal + NAD in the cytosol. Propane-1,3-diol:NAD+ 1-oxidoreductase (EC 1.1.1.1, 1.1.1.202), encoded by lmn:LM5578_1244 or yel:LC20_02023 or lmn:LM5578_1239.
- Methylisocitrate <=> Pyruvate + Succinate in the cytosol. (2S,3R)-3-Hydroxybutane-1,2,3-tricarboxylate pyruvate-lyase (EC 4.1.3.30), encoded by cio:CEQ15_06845.
- Glycerone-phosphate => Phosphate + 2-Oxopropanal in the cytosol. Glycerone-Phosphate Phosphate-Lyase (Methylglyoxal-Forming) (EC 4.2.3.3), encoded by lmo:lmo1906.
- NADPH + H+ + 2-Oxopropanal <=> Acetol + NADP in the cytosol. R02528 (EC 1.1.1.-), encoded by lmo:lmo0554.

Subsystem: Propanoate metabolism